Cardiolipin Biosynthesis CL(15:0/17:0/i-19:0/i-24:0) (SMP0205096)

Organism: Homo sapiens
Category: Metabolite Pathway / Metabolic

Description:
Cardiolipin (CL) is an important component of the inner mitochondrial membrane where it constitutes about 20% of the total lipid composition. It is essential for the optimal function of numerous enzymes that are involved in mitochondrial energy metabolism (Wikipedia). Cardiolipin biosynthesis occurs mainly in the mitochondria, but there also exists an alternative synthesis route for CDP-diacylglycerol that takes place in the endoplasmic reticulum. This second route may supplement this pathway. All membrane-localized enzymes are coloured dark green in the image. First, dihydroxyacetone phosphate (or glycerone phosphate) from glycolysis is used by the cytosolic enzyme glycerol-3-phosphate dehydrogenase [NAD(+)] to synthesize sn-glycerol 3-phosphate. Second, the mitochondrial outer membrane enzyme glycerol-3-phosphate acyltransferase esterifies an acyl-group to the sn-1 position of sn-glycerol 3-phosphate to form 1-acyl-sn-glycerol 3-phosphate (lysophosphatidic acid or LPA). Third, the enzyme 1-acyl-sn-glycerol-3-phosphate acyltransferase converts LPA into phosphatidic acid (PA or 1,2-diacyl-sn-glycerol 3-phosphate) by esterifying an acyl-group to the sn-2 position of the glycerol backbone. PA is then transferred to the inner mitochondrial membrane to continue cardiolipin synthesis. Fourth, magnesium-dependent phosphatidate cytidylyltransferase catalyzes the conversion of PA into CDP-diacylglycerol. Fifth, CDP-diacylglycerol--glycerol-3-phosphate 3-phosphatidyltransferase synthesizes phosphatidylglycerophosphate (PGP). Sixth, phosphatidylglycerophosphatase and protein-tyrosine phosphatase dephosphorylates PGP to form phosphatidylglycerol (PG). Last, cardiolipin synthase catalyzes the synthesis of cardiolipin by transferring a phosphatidyl group from a second CDP-diacylglycerol to PG. It requires a divalent metal cation cofactor.

Reactions among these elements:
1. Dihydroxyacetone phosphate + NADH => Glycerol 3-phosphate + NAD; enzyme: Glycerol-3-phosphate dehydrogenase [NAD(+)], cytoplasmic (GPD1)
2. Pentadecanoyl-CoA + Glycerol 3-phosphate => Coenzyme A + LysoPA(15:0/0:0); enzyme: Glycerol-3-phosphate acyltransferase (GPAM), glycerol-3-phosphate acyltransferase

Proteins:
Glycerol-3-phosphate dehydrogenase [NAD(+)], cytoplasmic (GPD1, P21695); 1-Acyl-sn-glycerol-3-phosphate acyltransferase epsilon (AGPAT5, Q9NUQ2); Phosphatidate cytidylyltransferase 2 (CDS2, O95674); CDP-diacylglycerol--glycerol-3-phosphate 3-phosphatidyltransferase, mitochondrial (PGS1, Q32NB8); Phosphatidylglycerophosphatase and protein-tyrosine phosphatase 1 (PTPMT1, Q8WUK0); Cardiolipin synthase (CRLS1, Q9UJA2); Glycerol-3-phosphate acyltransferase

Genes in the diagram:
GPAM

Metabolites:
CDP-DG(i-19:0/i-24:0); Coenzyme A; Cytidine monophosphate; Cytidine triphosphate; Dihydroxyacetone phosphate; Glycerol 3-phosphate; Heptadecanoyl-CoA; Hydrogen Ion; LysoPA(15:0/0:0); NAD; NADH; Pentadecanoyl-CoA; PG(16:0/16:0); Phosphate; Pyrophosphate; Water

References:
PMID 16678169, PMID 21173190, PMID 22409430, PMID 16460752, PMID 24549054, PMID 7772607, PMID 14702039, PMID 17974005